2702.458 (emmamglass/bacterialvaginosis_interactions): Butanoate metabolism
Organism: Gardnerella vaginalis
4 reactions and 3 genes.
The model file names no subsystems; reactions are grouped by the subsystem or pathway that their identifiers have in BiGG, VMH, KEGG or MetaCyc, so a group may be only a fragment of its pathway.
Identifiers like gvh:HMPREF9231_0570 are KEGG genes, often of other species, which seem to stand in for this genome's matching genes.

1. 4-Hydroxybutanoate:NAD+ oxidoreductase, EC 1.1.1.61, 1.2.1.16
   4-Oxobutanoate + NADH + H+ <-> 4-Hydroxybutanoate + NAD  (cytosol)
   Genes: gvh:HMPREF9231_0570

2. rxn02527, EC 1.1.1.-
   Butanal + NADH + H+ <-> n-Butanol + NAD  (cytosol)
   Genes: asx:CDL62_16360

3. ENZRXN-201-RXN, EC 1.1.1.-
   NADPH + H+ + Butanal <-> NADP + n-Butanol  (cytosol)
   Genes: asx:CDL62_16360

4. butanal dehydrogenase, EC 1.2.1.10, 1.2.1.57, 1.2.1.87
   NAD + CoA + Butanal <-> NADH + H+ + Butyryl-CoA  (cytosol)
   Genes: gvh:HMPREF9231_0240

Genes: gvh:HMPREF9231_0570, asx:CDL62_16360, gvh:HMPREF9231_0240